Vitamin B6 metabolism in an organism or community that the file does not name
Subsystem of Model Exported from COBRA Toolbox (emilpaulitz/PCM), a genome-scale metabolic model of an organism or community that the file does not name. It holds 12 reactions and 3 genes.

1. pyridoxal-5'-phosphate phosphohydrolase (R00173), EC 3.1.3.74
   H2O, water + Pyridoxal phosphate + 0.393714 prot_Q8RYE9 -> Orthophosphate + 2 H+, proton + Pyridoxal  (chloroplast)
   Genes: At2g33255
   Rhea 20533, 20534; KEGG R00173; MetaNetX MNXR103368

2. pyridoxal-5'-phosphate phosphohydrolase (reversible) (R00173_REV), EC 3.1.3.74
   Orthophosphate + 2 H+, proton + Pyridoxal + 0.393714 prot_Q8RYE9 -> H2O, water + Pyridoxal phosphate  (chloroplast)
   Genes: At2g33255
   Rhea 20533, 20534; KEGG R00173; MetaNetX MNXR103368

3. pyridoxamine-5'-phosphate:oxygen oxidoreductase (deaminating) (R00277), EC 1.4.3.5
   H2O, water + O2, oxygen + H+, proton + Pyridoxamine phosphate + 0.499798 prot_Q9LTX3 -> Pyridoxal phosphate + Hydrogen peroxide + Ammonia  (chloroplast)
   Genes: At5g49970
   Rhea 15817, 15818; KEGG R00277; MetaNetX MNXR103355
   Note: Imported from aragem model, gpr from Uniprot

4. pyridoxamine:oxygen oxidoreductase (deaminating) (R01710), EC 1.4.3.5
   H2O, water + O2, oxygen + H+, proton + Pyridoxamine + 0.499798 prot_Q9LTX3 -> Hydrogen peroxide + Pyridoxal + Ammonia  (chloroplast)
   Genes: At5g49970
   Rhea 30775, 30776; KEGG R01710; MetaNetX MNXR103367

5. ATP:pyridoxal 5'-phosphotransferase (R00174), EC 2.7.1.35
   Adenosine 5-triphosphate + H+, proton + Pyridoxal + 0.44804 prot_standard -> Adenosine 5-diphosphate + Pyridoxal phosphate  (chloroplast)
   Rhea 10224, 10225; KEGG R00174; MetaNetX MNXR103361
   Note: Imported from aragem model, gpr from Uniprot

6. pyridoxine:NADP+ 4-oxidoreductase (reversible) (R01708_REV), EC 1.1.1.65
   NADPH + H+, proton + Pyridoxal + 0.756709 prot_Q56Y42 -> NADP+ + Pyridoxine  (chloroplast)
   Genes: At5g53580
   Rhea 16129, 16130; KEGG R01708; MetaNetX MNXR103366
   Note: Imported from aragem model, gpr from Uniprot

7. pyridoxine:NADP+ 4-oxidoreductase (R01708), EC 1.1.1.65
   NADP+ + Pyridoxine + 3.7271 prot_Q56Y42 -> NADPH + H+, proton + Pyridoxal  (chloroplast)
   Genes: At5g53580
   Rhea 16129, 16130; KEGG R01708; MetaNetX MNXR103366
   Note: Imported from aragem model, gpr from Uniprot

8. ATP:pyridoxine 5'-phosphotransferase (R01909), EC 2.7.1.35
   Adenosine 5-triphosphate + H+, proton + Pyridoxine + 0.44804 prot_standard -> Adenosine 5-diphosphate + Pyridoxine phosphate  (chloroplast)
   Rhea 25108, 25109; KEGG R01909; MetaNetX MNXR103362
   Note: Imported from aragem model, gpr from Uniprot

9. pyridoxine 5'-phosphate:oxygen oxidoreductase (R00278), EC 1.4.3.5
   O2, oxygen + Pyridoxine phosphate + 0.499798 prot_Q9LTX3 -> Pyridoxal phosphate + Hydrogen peroxide  (chloroplast)
   Genes: At5g49970
   Rhea 15149, 15150; KEGG R00278; MetaNetX MNXR102438
   Note: Imported from aragem model, gpr from Uniprot

10. pyridoxine-5'-phosphate phosphohydrolase (R01911), EC 3.1.3.74
   H2O, water + Pyridoxine phosphate + 0.44804 prot_standard -> Orthophosphate + 2 H+, proton + Pyridoxine  (chloroplast)
   Rhea 25112, 25113; KEGG R01911; MetaNetX MNXR102440
   Note: Imported from aragem model, gpr from Uniprot

11. ATP:pyridoxal 5'-phosphotransferase (R02493), EC 2.7.1.35
   Adenosine 5-triphosphate + H+, proton + Pyridoxamine + 0.44804 prot_standard -> Adenosine 5-diphosphate + Pyridoxamine phosphate  (chloroplast)
   Rhea 25104, 25105; KEGG R02493; MetaNetX MNXR103357
   Note: Imported from aragem model, gpr from Uniprot

12. pyridoxamine:oxygen oxidoreductase (deaminating) (reversible) (R01710_REV), EC 1.4.3.5
   Hydrogen peroxide + Pyridoxal + Ammonia + 0.499798 prot_Q9LTX3 -> H2O, water + O2, oxygen + H+, proton + Pyridoxamine  (chloroplast)
   Genes: At5g49970
   Rhea 30775, 30776; KEGG R01710; MetaNetX MNXR103367

Genes: At2g33255, At5g49970, At5g53580